Purine and Pyrimidine Biosynthesis in an organism or community that the file does not name
Subsystem of NT5042 (franciscozorrilla/melanie_screen_GEMs), a genome-scale metabolic model of an organism or community that the file does not name. It holds 25 reactions and 26 genes.
The model file names no subsystems; reactions are grouped by the subsystem or pathway that their identifiers have in BiGG, VMH, KEGG or MetaCyc, so a group may be only a fragment of its pathway.

reaction | equation | compartment | EC | gene rule | PMID
AIRC3: Phosphoribosylaminoimidazole carboxylase (mutase rxn) | 5-amino-1-(5-phospho-D-ribosyl)imidazole-4-carboxylate ⇌ 5-phosphoribosyl-5-carboxyaminoimidazole | cytosol | 5.4.99.18 | NC_014334_2_1598 | -
ASPCT: Aspartate carbamoyltransferase | L-Aspartate + Carbamoyl phosphate → N-Carbamoyl-L-aspartate + H+ + Phosphate | cytosol | 2.1.3.2 | NC_014334_2_1311 | -
DHORTS: Dihydroorotase | (S)-Dihydroorotate + H2O ⇌ N-Carbamoyl-L-aspartate + H+ | cytosol | 3.5.2.3 | NC_014334_2_1310 | -
CTPS2: CTP synthase (glutamine) | ATP + L-Glutamine + H2O + UTP → ADP + CTP + L-Glutamate + 2 H+ + Phosphate | cytosol | 6.3.4.2 | NC_014334_2_2309 | -
DHORD5: Dihydroorotic acid (menaquinone-8) | (S)-Dihydroorotate + Menaquinone 8 → Menaquinol 8 + Orotate | cytosol | - | NC_014334_2_2276 | -
ORPT: Orotate phosphoribosyltransferase | Orotidine 5'-phosphate + Diphosphate ⇌ Orotate + 5-Phospho-alpha-D-ribose 1-diphosphate | cytosol | 2.4.2.10 | NC_014334_2_1305 | -
GLUPRT: Glutamine phosphoribosyldiphosphate amidotransferase | L-Glutamine + H2O + 5-Phospho-alpha-D-ribose 1-diphosphate → L-Glutamate + Diphosphate + 5-Phospho-beta-D-ribosylamine | cytosol | 2.4.2.14 | NC_014334_2_1592 | -
PRAGSr: Phosphoribosylglycinamide synthase | ATP + Glycine + 5-Phospho-beta-D-ribosylamine ⇌ ADP + N1-(5-Phospho-D-ribosyl)glycinamide + H+ + Phosphate | cytosol | 6.3.4.13 | NC_014334_2_1588 | -
GARFT: Phosphoribosylglycinamide formyltransferase | 10-Formyltetrahydrofolate + N1-(5-Phospho-D-ribosyl)glycinamide ⇌ N2-Formyl-N1-(5-phospho-D-ribosyl)glycinamide + H+ + 5,6,7,8-Tetrahydrofolate | cytosol | 2.1.2.2 | NC_014334_2_1590 | -
AICART: Phosphoribosylaminoimidazolecarboxamide formyltransferase | 10-Formyltetrahydrofolate + 5-Amino-1-(5-Phospho-D-ribosyl)imidazole-4-carboxamide ⇌ 5-Formamido-1-(5-phospho-D-ribosyl)imidazole-4-carboxamide + 5,6,7,8-Tetrahydrofolate | cytosol | 2.1.2.3 | NC_014334_2_1589 | -
IMPC: IMP cyclohydrolase | H2O + IMP ⇌ 5-Formamido-1-(5-phospho-D-ribosyl)imidazole-4-carboxamide | cytosol | 3.5.4.10 | NC_014334_2_1589 | -
DHORDi: Dihydoorotic acid dehydrogenase  irreversible | (S)-Dihydroorotate + O2 → Hydrogen peroxide + Orotate | cytosol | 1.3.99.11 | NC_014334_2_1307 or NC_014334_2_1575 | -
OMPDC: Orotidine-5'-phosphate decarboxylase | H+ + Orotidine 5'-phosphate → CO2 + UMP | cytosol | 4.1.1.23 | NC_014334_2_1306 | -
PRAIS: Phosphoribosylaminoimidazole synthase | ATP + 2-(Formamido)-N1-(5-phospho-D-ribosyl)acetamidine → ADP + 5-amino-1-(5-phospho-D-ribosyl)imidazole + 2 H+ + Phosphate | cytosol | 6.3.3.1 | NC_014334_2_1591 | -
AIRC2: Phosphoribosylaminoimidazole carboxylase | 5-amino-1-(5-phospho-D-ribosyl)imidazole + ATP + Bicarbonate → 5-phosphoribosyl-5-carboxyaminoimidazole + ADP + H+ + Phosphate | cytosol | 6.3.4.18 | NC_014334_2_1597 | -
PRASCSi: Phosphoribosylaminoimidazolesuccinocarboxamide synthase | 5-amino-1-(5-phospho-D-ribosyl)imidazole-4-carboxylate + L-Aspartate + ATP → (S)-2-[5-Amino-1-(5-phospho-D-ribosyl)imidazole-4-carboxamido]succinate + ADP + H+ + Phosphate | cytosol | 6.3.2.6 | NC_014334_2_1596 | -
ADSL2r: Adenylosuccinate lyase | (S)-2-[5-Amino-1-(5-phospho-D-ribosyl)imidazole-4-carboxamido]succinate ⇌ 5-Amino-1-(5-Phospho-D-ribosyl)imidazole-4-carboxamide + Fumarate | cytosol | 4.3.2.2 | NC_014334_2_990 | -
ADSL1r: Adenylsuccinate lyase | N6-(1,2-Dicarboxyethyl)-AMP ⇌ AMP + Fumarate | cytosol | 4.3.2.2 | NC_014334_2_990 | -
DHORDfum: Fumarate dependent DHORD | (S)-Dihydroorotate + Fumarate → Orotate + Succinate | cytosol | 1.3.98.1 | NC_014334_2_1575 | -
ADSS: Adenylosuccinate synthase | L-Aspartate + GTP + IMP → N6-(1,2-Dicarboxyethyl)-AMP + GDP + 2 H+ + Phosphate | cytosol | 6.3.4.4 | NC_014334_2_121 | -
GK2: Guanylate kinase  GMPdATP | DATP + GMP ⇌ DADP + GDP | cytosol | 2.7.4.8 | NC_014334_2_1474 or NC_014334_2_1796 | -
GMPR: GMP reductase | GMP + 2 H+ + NADPH → IMP + NADP+ + Ammonium | cytosol | 1.7.1.7 | NC_014334_2_764 | -
IMPD: IMP dehydrogenase | H2O + IMP + NAD+ → H+ + NADH + Xanthosine 5'-phosphate | cytosol | 1.1.1.205 | NC_014334_2_2112 or NC_014334_2_230 or NC_014334_2_690 | -
GMPS: GMP synthase | ATP + Ammonium + Xanthosine 5'-phosphate → AMP + GMP + 2 H+ + Diphosphate | cytosol | 6.3.5.2 | NC_014334_2_2003 | -
GMPS2: GMP synthase | ATP + L-Glutamine + H2O + Xanthosine 5'-phosphate → AMP + L-Glutamate + GMP + 2 H+ + Diphosphate | cytosol | 6.3.5.2 | NC_014334_2_1748 or NC_014334_2_2003 | -